One subsystem of AGORA2 Helicobacter pylori GAM250T, a genome-scale metabolic model of Helicobacter pylori GAM250T, version 2.01: 12 reactions and 16 genes.
Reactions are grouped by the subsystem they have in other AGORA2 strains.

1. Lysine biosynthesis AAA pathway 2/AcetylCoA to Lysine
   N2-Acetyl-L-aminoadipyl-delta-phosphate + NADPH => N2-Acetyl-L-aminoadipate semialdehyde + NADP+ + phosphate  (cytoplasm)
   Genes: HMPREF1412_RS07875 or WP_001949375.1

2. N2-(D-1-carboxylethyl)-L-lysine:NADP+ oxidoreductase (L-lysine-forming)
   H2O + Lysopine + NADP+ <=> H+ + L-lysine + NADPH + Pyruvate  (cytoplasm)
   Genes: WP_001949671.1 or HMPREF1412_RS07400

3. lysine decarboxylase, EC 4.1.1.18
   H+ + L-lysine => 1,5-Diaminopentane + CO2  (cytoplasm)
   Genes: WP_001949206.1 or HMPREF1412_RS08545

4. 4-hydroxy-tetrahydrodipicolinate synthase
   L-Aspartate 4-semialdehyde + Pyruvate <=> 4-hydroxy-tetrahydrodipicolinate + H2O + H+  (cytoplasm)
   Genes: 1159040.3.330.peg

5. 4-hydroxy-tetrahydrodipicolinate reductase
   4-hydroxy-tetrahydrodipicolinate + H+ + NADH <=> H2O + NAD+ + 2,3,4,5-Tetrahydrodipicolinate  (cytoplasm)
   Genes: 1159040.3.1028.peg

6. tetrahydrodipicolinate succinylase, EC 2.3.1.117
   H2O + Succinyl-CoA + 2,3,4,5-Tetrahydrodipicolinate => CoA + N-Succinyl-2-L-amino-6-oxoheptanedioate  (cytoplasm)
   Genes: 1159040.3.1165.peg

7. succinyldiaminopimelate transaminase, EC 2.6.1.17
   2-Oxoglutarate + N-Succinyl-LL-2,6-diaminoheptanedioate <=> L-glutamate + N-Succinyl-2-L-amino-6-oxoheptanedioate  (cytoplasm)
   Genes: 1159040.3.1163_9.peg

8. N6-(L-1,3-Dicarboxypropyl)-L-lysine:NAD+ oxidoreductase
   H2O + NAD+ + L-saccharopinate(1-) <=> L-allysine + L-glutamate + H+ + NADH  (cytoplasm)
   Genes: WP_000557659.1

9. N-acetyl-L,L-diaminopimelate deacetylase, EC 3.5.1.47
   H2O + N6-Acetyl-LL-2,6-diaminoheptanedioate <=> LL-2,6-Diaminoheptanedioate + Acetate  (cytoplasm)
   Genes: 1159040.3.1100_17.peg

10. diaminopimelate epimerase, EC 5.1.1.7
   LL-2,6-Diaminoheptanedioate <=> meso-2,6-Diaminoheptanedioate  (cytoplasm)
   Genes: WP_001949543.1 or HMPREF1412_RS03695

11. diaminopimelate decarboxylase, EC 4.1.1.20
   meso-2,6-Diaminoheptanedioate + H+ => CO2 + L-lysine  (cytoplasm)
   Genes: 1159040.3.334_21.peg

12. succinyl-diaminopimelate desuccinylase, EC 3.5.1.18
   H2O + N-Succinyl-LL-2,6-diaminoheptanedioate => LL-2,6-Diaminoheptanedioate + Succinate  (cytoplasm)
   Genes: 1159040.3.1495.peg

Genes: 1159040.3.1028.peg, 1159040.3.330.peg, HMPREF1412_RS07875, WP_001949375.1, WP_001949671.1, HMPREF1412_RS07400, 1159040.3.1100_17.peg, 1159040.3.334_21.peg, WP_001949543.1, HMPREF1412_RS03695, WP_001949206.1, HMPREF1412_RS08545, WP_000557659.1, 1159040.3.1495.peg, 1159040.3.1163_9.peg, 1159040.3.1165.peg

Subsystem: Lysine metabolism